One subsystem of 171 (SBRG/bigg_models), a genome-scale metabolic model of an organism or community that the file does not name: 8 reactions and 9 genes.

- Isocitrate → Succinate + Glyoxylate in the cytosol. Isocitrate lyase (EC 4.1.3.1), encoded by Z5601.
- H2O + Acetyl-CoA + Glyoxylate → H+ + L-Malate + CoA in the cytosol. Malate synthase (EC 2.3.3.9), encoded by Z5600.
- L-Malate + NAD+ → Pyruvate + CO2 + NADH in the cytosol. Malic enzyme (NAD) (EC 1.1.1.38, 1.1.1.39), encoded by Z2231.
- NADP+ + L-Malate → NADPH + Pyruvate + CO2 in the cytosol. Malic enzyme (NADP) (EC 1.1.1.40), encoded by Z3719.
- Diphosphate + H2O → H+ + 2 Phosphate in the cytosol. Inorganic diphosphatase (EC 3.6.1.1), encoded by Z4052 or Z5837 or Z3765.
- H2O + Inorganic triphosphate → H+ + Diphosphate + Phosphate in the cytosol. Inorganic triphosphatase (EC 3.6.1.25), encoded by Z3765 or Z4052.
- H2O + CO2 + Phosphoenolpyruvate → H+ + Oxaloacetate + Phosphate in the cytosol. Phosphoenolpyruvate carboxylase (EC 4.1.1.31), encoded by Z5514.
- ATP + Oxaloacetate → Phosphoenolpyruvate + ADP + CO2 in the cytosol. Phosphoenolpyruvate carboxykinase (EC 4.1.1.49), encoded by Z4758.

Subsystem: Anaplerotic Reactions